KBase model GCF_000317615.1: genome-scale metabolic model of Dactylococcopsis salina PCC 8305

The model has 968 reactions, 939 metabolites and 699 genes. Metabolites by compartment: cytosol 880, extracellular space 59.
The model file names no subsystems; reactions are grouped by the subsystem or pathway that their identifiers have in BiGG, VMH, KEGG or MetaCyc, so a group may be only a fragment of its pathway.

Subsystems (reactions, genes):
- Reactions with no subsystem: 203, 196
- Exchange and demand reactions: 61, 0
- Porphyrin and chlorophyll metabolism: 48, 46
- Glycerophospholipid metabolism: 43, 10
- Purine metabolism: 39, 44
- Transport: 38, 30
- Pyrimidine metabolism: 32, 24
- Fatty acid biosynthesis: 30, 12
- Phenylalanine, tyrosine and tryptophan biosynthesis: 20, 20
- Glycolysis / Gluconeogenesis: 18, 22
- Lipopolysaccharide biosynthesis: 18, 6
- Folate biosynthesis: 16, 38
- Ubiquinone and other terpenoid-quinone biosynthesis: 16, 13
- Arginine and proline metabolism: 15, 14
- Glycine, serine and threonine metabolism: 15, 19
- Amino sugar and nucleotide sugar metabolism: 13, 17
- Oxidative Phosphorylation: 12, 14
- Cysteine and methionine metabolism: 12, 13
- Pantothenate and CoA biosynthesis: 11, 7
- Histidine metabolism: 11, 12
- Transport, Inner Membrane: 11, 16
- Pentose phosphate pathway: 11, 11
- Alanine, aspartate and glutamate metabolism: 10, 18
- Terpenoid backbone biosynthesis: 10, 8
- Nicotinate and nicotinamide metabolism: 10, 12
- Lipopolysaccharide Biosynthesis / Recycling: 10, 0
- Riboflavin metabolism: 9, 6
- Valine, leucine and isoleucine biosynthesis: 9, 7
- Glyoxylate and dicarboxylate metabolism: 9, 6
- Inorganic Ion Transport and Metabolism: 8, 22
- Pyruvate metabolism: 8, 8
- Peptidoglycan biosynthesis: 7, 8
- Lysine biosynthesis: 7, 4
- Nitrogen metabolism: 7, 6
- Cofactor and Prosthetic Group Biosynthesis: 6, 9
- Starch and sucrose metabolism: 6, 4
- Streptomycin biosynthesis: 6, 19
- Vitamin B6 metabolism: 6, 6
- Citrate cycle (TCA cycle): 6, 4
- One carbon pool by folate: 6, 3
- Fatty acid elongation: 6, 3
- Carbon fixation in photosynthetic organisms: 6, 8
- Fructose and mannose metabolism: 5, 6
- Thiamine metabolism: 5, 4
- Propanoate metabolism: 5, 3
- Glutathione metabolism: 4, 5
- Transport, extracellular: 4, 3
- Glycerolipid metabolism: 4, 4
- Valine, leucine and isoleucine degradation: 4, 4
- Alternate Carbon Metabolism: 4, 3
- Carotenoid biosynthesis: 3, 1
- Phenylalanine metabolism: 3, 3
- Fatty Acid Degradation: 3, 4
- Sulfur metabolism: 3, 4
- Lysine degradation: 3, 2
- D-Glutamine and D-glutamate metabolism: 3, 3
- Naphthalene degradation: 3, 1
- beta-Alanine metabolism: 3, 3
- Inositol phosphate metabolism: 2, 1
- Methane metabolism: 2, 4
- superpathway of chorismate metabolism: 2, 2
- Lipid A-core biosynthesis (E. coli K-12): 2, 1
- Lipids: 2, 1
- adenosylcobalamin biosynthesis II (aerobic): 2, 3
- D-Alanine metabolism: 2, 1
- long-chain fatty acid activation: 2, 2
- Biotin metabolism: 2, 2
- (aminomethyl)phosphonate degradation: 1, 1
- Cysteine Metabolism: 1, 1
- Taurine and hypotaurine metabolism: 1, 1
- Polycyclic aromatic hydrocarbon degradation: 1, 1
- Transport, Vacuolar: 1, 0
- Purine and Pyrimidine Biosynthesis: 1, 1
- poly(ribitol phosphate) wall teichoic acid biosynthesis I (B. subtilis): 1, 1
- Butirosin and neomycin biosynthesis: 1, 1
- catechol degradation to beta-ketoadipate: 1, 1
- Teichoic acid biosynthesis: 1, 1
- superpathway of phospholipid biosynthesis I (bacteria): 1, 2
- Peptidoglycan Metabolism: 1, 5
- Lipoic acid metabolism: 1, 1
- superoxide radicals degradation: 1, 1
- Galactose metabolism: 1, 4
- Dioxin degradation: 1, 1
- Oxidoreduction of electron transfer metabolites: 1, 7
- rubber biosynthesis: 1, 1
- Alanine and Aspartate Metabolism: 1, 1
- heterolactic fermentation: 1, 1
- ATP biosynthesis: 1, 5
- Butanoate metabolism: 1, 2
- superpathway of methylglyoxal degradation: 1, 1
- aerobic respiration I (cytochrome c): 1, 1
- ophiobolin F biosynthesis: 1, 1
- enterobacterial common antigen biosynthesis: 1, 2
- Quinone Biosynthesis: 1, 1
- Selenocompound metabolism: 1, 1
- pyruvate fermentation to hexanol (engineered): 1, 1
- Channel-type facilitator: 1, 2
- trehalose biosynthesis I: 1, 1
- Nucleotide Metabolism: 1, 1
- Aminobenzoate degradation: 1, 24
- superpathway of histidine, purine, and pyrimidine biosynthesis: 1, 1
- Transport, Outer Membrane Porin: 1, 8
- pentose phosphate pathway (oxidative branch) I: 1, 1
- Fatty acid activation: 1, 2
- L-lysine biosynthesis I: 1, 0
- Fatty acid synthesis: 1, 0
- Toluene degradation: 1, 0
- trehalose degradation III: 1, 0
- Valine, leucine, and isoleucine metabolism: 1, 0
- 1,3-propanediol biosynthesis (engineered): 1, 0
- superpathway of (Kdo)2-lipid A biosynthesis: 1, 0
- L-isoleucine degradation I: 1, 0
- L-leucine degradation I: 1, 0

Biomass reaction GramNegativeBiomass auto biomass: 35.5403 H2O + 40.1102 ATP + 0.00309647 NAD + 0.00309647 NADP + 0.00309647 CoA + 0.00309647 FAD + 0.00309647 Pyridoxal phosphate + 0.00309647 S-Adenosyl-L-methionine + 0.219088 L-Glutamate + 0.00309647 Heme + 0.00309647 Mn2+ + 0.50987 Glycine + 0.00309647 Zn2+ + 0.427934 L-Alanine + 0.135407 GTP + 0.285438 L-Lysine + 0.200831 L-Aspartate + 0.00309647 GSH + 0.00309647 Sulfate + 0.246697 L-Arginine + 0.0841036 CTP + 0.219088 L-Glutamine + 0.179456 L-Serine + 0.00309647 TPP + 0.00309647 Cu2+ + 0.127801 L-Methionine + 0.0908319 UTP + 0.00309647 Ca2+ + 0.0472019 L-Tryptophan + 0.154519 L-Phenylalanine + 0.120677 L-Tyrosine + 0.0761465 L-Cysteine + 0.00309647 Tetrahydrofolate + 0.00309647 Cl- + 0.375389 L-Leucine + 0.0184573 dATP + 0.00309647 Putrescine + 0.0792636 L-Histidine + 0.184355 L-Proline + 0.200831 L-Asparagine + 0.00309647 Co2+ + 0.352233 L-Valine + 0.211073 L-Threonine + 0.00309647 Calomide + 0.00309647 10-Formyltetrahydrofolate + 0.00309647 K+ + 0.00309647 Riboflavin + 0.0135866 dGTP + 0.00309647 Mg + 0.00309647 Spermidine + 0.241799 L-Isoleucine + 0.00309647 5-Methyltetrahydrofolate + 0.0135866 dCTP + 0.0184573 TTP + 0.00309647 Siroheme + 0.0250106 Bactoprenyl diphosphate + 0.00309647 Fe2+ + 0.00309647 fe3 + 0.00309647 ACP + 0.00309647 2-Demethylmenaquinone 8 + 0.0250106 core oligosaccharide lipid A + 0.00309647 Menaquinone 8 + 0.010648 phosphatidylethanolamine dioctadecanoyl + 0.010648 Phosphatidylglycerol dioctadecanoyl + 0.00309647 Ubiquinone-8 + 0.0250106 Peptidoglycan polymer (n subunits) + 0.010648 Diisoheptadecanoylphosphatidylethanolamine + 0.010648 Dianteisoheptadecanoylphosphatidylethanolamine + 0.010648 Diisoheptadecanoylphosphatidylglycerol + 0.010648 Dianteisoheptadecanoylphosphatidylglycerol + 0.010648 Stearoylcardiolipin (B. subtilis) + 0.010648 Isoheptadecanoylcardiolipin (B. subtilis) + 0.010648 Anteisoheptadecanoylcardiolipin (B. subtilis) + Protein biosynthesis + DNA replication + RNA transcription => 40 ADP + 39.9969 Phosphate + 0.484606 PPi + 40 H+ + 0.00309647 Dimethylbenzimidazole + 0.00309647 Cobinamide + Biomass + 0.00309647 apo-ACP + 0.0250106 Peptidoglycan polymer (n-1 subunits)